CL_bin_17_pep (JianfengLiu1/Biohydrogen_GEMs_iMeta): D-Arginine and D-ornithine metabolism
Organism: an organism or community that the file does not name
5 reactions and 6 genes.
The model file names no subsystems; reactions are grouped by the subsystem or pathway that their identifiers have in BiGG, VMH, KEGG or MetaCyc, so a group may be only a fragment of its pathway.

1. ORNR
   Ornithine -> D-Ornithine  (cytosol)
   Genes: CL_bin_17_GM000249 or CL_bin_17_GM001151

2. O45AM
   D-Ornithine -> (2R,4S)-2,4-diaminopentanoate + H+  (cytosol)
   Genes: CL_bin_17_GM001147 and CL_bin_17_GM001148

3. DOP1
   (2R,4S)-2,4-diaminopentanoate + H2O + NADP+ -> 2-amino-4-oxopentanoate + NADPH + Ammonium  (cytosol)
   Genes: CL_bin_17_GM000230

4. A24T
   2-amino-4-oxopentanoate + CoA -> Acetyl-CoA + D-Alanine  (cytosol)
   Genes: CL_bin_17_GM000231

5. DOP2
   (2R,4S)-2,4-diaminopentanoate + H2O + NAD+ -> 2-amino-4-oxopentanoate + NADH + Ammonium  (cytosol)
   Genes: CL_bin_17_GM000230